One subsystem of AGORA2 Staphylococcus aureus subsp aureus 21310, a genome-scale metabolic model of Staphylococcus aureus subsp aureus 21310, version 2.01: 7 reactions and 9 genes.

1. Formate Dehydrogenase, EC 1.2.1.2
   Formate + Nicotinamide adenine dinucleotide -> Carbon dioxide + Nicotinamide adenine dinucleotide - reduced  (cytosol)
   Genes: SA21310_RS17145 or SA21310_RS06455 or SA21310_RS17010

2. Glycoaldehyde:CO2 ligase, EC 4.1.1.40
   Carbon dioxide + glycolaldehyde -> proton + 3-hydroxypyruvate  (cytosol)

3. glu-L[c]:ferredoxin oxidoreductase (transaminating), EC 1.4.7.1
   Oxidized ferredoxin + 2 L-glutamate <-> 2-Oxoglutarate + Reduced ferredoxin + L-glutamine  (cytosol)
   Genes: 904760.3.1277_5.peg

4. Glyoxylate Oxidase
   glyoxylate + Water + Nicotinamide adenine dinucleotide -> 2 proton + Nicotinamide adenine dinucleotide - reduced + oxalate(2-)  (cytosol)
   Genes: SA21310_RS12095 or SA21310_RS08670

5. Glycolate dehydrogenase (NAD), EC 1.1.1.26
   glyoxylate + proton + Nicotinamide adenine dinucleotide - reduced -> glycolate + Nicotinamide adenine dinucleotide  (cytosol)
   Genes: (SA21310_RS12470 or SA21310_RS17120) and (SA21310_RS17120 or SA21310_RS12470)

6. Glycolate Dehydrogenase (NADP), EC 1.1.1.79
   glyoxylate + proton + Nicotinamide adenine dinucleotide phosphate - reduced -> glycolate + Nicotinamide adenine dinucleotide phosphate  (cytosol)
   Genes: (SA21310_RS17120 or SA21310_RS12470) and (SA21310_RS12470 or SA21310_RS17120)

7. Phosphoglycolate Phosphatase, EC 3.1.3.18
   2-phosphonatoglycolate(3-) + Water -> glycolate + hydrogenphosphate  (cytosol)
   Genes: SA21310_RS17200

Genes: SA21310_RS17145, SA21310_RS06455, SA21310_RS17010, 904760.3.1277_5.peg, SA21310_RS12095, SA21310_RS08670, SA21310_RS12470, SA21310_RS17120, SA21310_RS17200

Subsystem: Glyoxylate and dicarboxylate metabolism